Glutamate metabolism in Acinetobacter baumannii NIPH 24
Subsystem of AGORA2 Acinetobacter baumannii NIPH 24, a genome-scale metabolic model of Acinetobacter baumannii NIPH 24, version 2.01. It holds 10 reactions and 13 genes.

- D-Glutamate <-> L-glutamate in the cytosol. glutamate racemase (EC 5.1.1.3), encoded by 1217646.3.3238.peg or 1217646.3.84.peg.
- 2-Oxoglutarate + L-alanine <-> L-glutamate + Pyruvate in the cytosol. L-Alanine Transaminase (EC 2.6.1.2), encoded by 1217646.3.890.peg or 1217646.3.2101.peg.
- ATP + L-glutamate + Ammonium -> ADP + L-glutamine + proton + hydrogenphosphate in the cytosol. Glutamine Synthetase (EC 6.3.1.2), encoded by 1217646.3.1161_18.peg.
- L-glutamine + Water -> L-glutamate + Ammonium in the cytosol. glutaminase (EC 1.4.1.13, 1.4.7.1, 3.5.1.2, 3.5.1.38, 4.3.3.6, 6.3.4.2, 6.3.5.2, 6.3.5.4, 6.3.5.5), encoded by 1217646.3.2667.peg.
- L-glutamate + Water + Nicotinamide adenine dinucleotide phosphate <-> 2-Oxoglutarate + proton + Nicotinamide adenine dinucleotide phosphate - reduced + Ammonium in the cytosol. glutamate dehydrogenase (NADP) (EC 1.4.1.4), encoded by 1217646.3.2599_8.peg.
- 4-Aminobutanoate + 2-Oxoglutarate -> L-glutamate + Succinic semialdehyde in the cytosol. 4-aminobutyrate transaminase (EC 2.6.1.19), encoded by F996_RS06250.
- 2 L-glutamate + Nicotinamide adenine dinucleotide phosphate <-> 2-Oxoglutarate + L-glutamine + proton + Nicotinamide adenine dinucleotide phosphate - reduced in the cytosol. L-Glutamate:NADP+ oxidoreductase (transaminating) (EC 1.4.1.13), encoded by F996_RS06735 and F996_RS06730.
- 2-Oxoglutarate + L-glutamine + proton + Nicotinamide adenine dinucleotide - reduced -> 2 L-glutamate + Nicotinamide adenine dinucleotide in the cytosol. glutamate synthase (NADH2) (EC 1.4.1.13), encoded by 1217646.3.294_1.peg or 1217646.3.295_2.peg.
- 1-Pyrroline-5-carboxylate + 2 Water + Nicotinamide adenine dinucleotide -> L-glutamate + proton + Nicotinamide adenine dinucleotide - reduced in the cytosol. 1-pyrroline-5-carboxylate dehydrogenase (EC 1.5.1.12), encoded by F996_RS15315.
- L-Glutamate 5-semialdehyde + Water + Nicotinamide adenine dinucleotide -> L-glutamate + 2 proton + Nicotinamide adenine dinucleotide - reduced in the cytosol. 1-pyrroline-5-carboxylate dehydrogenase (EC 1.5.1.12), encoded by F996_RS15315.